Pathway: RNA degradation - Tolypothrix sp. PCC 7601
KEGG pathway toi03018
Organism: Tolypothrix sp. PCC 7601 (Prokaryotes > Bacteria > Cyanobacteriota > Tolypothrix)
The steps and any description are KEGG's general ones. This genome's genes are matched to them by orthology.
Only part of this genome's gene assignments is listed here.
Class: Genetic Information Processing > Folding, sorting and degradation

## Genes
  ppk1 (HG267_22120): (GenBank) polyphosphate kinase 1 [K00937; EC 2.7.4.1]
  ppk1 (HG267_35580): (GenBank) polyphosphate kinase 1 [K00937; EC 2.7.4.1]
  HG267_14635: polyribonucleotide nucleotidyltransferase [K00962; EC 2.7.7.8]
  eno (HG267_16735): (GenBank) phosphopyruvate hydratase [K01689; EC 4.2.1.11]
  recQ (HG267_16215): (GenBank) DNA helicase RecQ [K03654; EC 5.6.2.4]
  HG267_29845: ATP-dependent DNA helicase RecQ [K03654; EC 5.6.2.4]
  HG267_33185: ATP-dependent DNA helicase RecQ [K03654; EC 5.6.2.4]
  groL (HG267_07055): (GenBank) chaperonin GroEL [K04077; EC 5.6.1.7]
  groL (HG267_27380): (GenBank) chaperonin GroEL [K04077; EC 5.6.1.7]
  groL (HG267_32990): (GenBank) chaperonin GroEL [K04077; EC 5.6.1.7]
  HG267_18965: DEAD/DEAH box helicase [K05592; EC 5.6.2.7]
  HG267_23060: ribonuclease E/G [K08300; EC 3.1.26.12]
  HG267_09985: VacB/RNase II family 3'-5' exoribonuclease [K12573; EC 3.1.13.1]
